One subsystem of Bifidobacterium longum NCC2705 SEED model (ModelSEED/ProjectNotebooks), a genome-scale metabolic model of Bifidobacterium longum NCC2705: 4 reactions and 3 genes.

1. Acetyl-CoA:orthophosphate acetyltransferase, EC 2.3.1.8
   Phosphate + Acetyl-CoA + H+ <=> CoA + Acetylphosphate  (cytosol)
   Genes: peg.909

2. ATP:(d)GMP phosphotransferase, EC 2.7.4.8
   ATP + dGMP <=> ADP + dGDP  (cytosol)
   Genes: peg.69

3. ATP:(d)GMP phosphotransferase, EC 2.7.4.8
   ATP + GMP <=> ADP + GDP  (cytosol)
   Genes: peg.69

4. D-Glyceraldehyde-3-phosphate ketol-isomerase, EC 5.3.1.1
   Glyceraldehyde3-phosphate <=> Glycerone-phosphate  (cytosol)
   Genes: peg.658

Genes: peg.909, peg.69, peg.658

Subsystem: MLST